Genome-scale model of Yarrowia lipolytica W29 (yhong075-sketch/iyali26_gem): Porphyrin and chlorophyll metabolism
Organism: Yarrowia lipolytica
13 reactions and 14 genes.

- L-glycine + succinyl-CoA -> CO2 + CoA + 5-aminolevulinate in the mitochondria. 5-aminolevulinate synthase (EC 2.3.1.37), encoded by COBRAProtein62 [YALI1C07816g]. Rhea 12921, 12922; KEGG R00830; MetaNetX MNXR190650.
- 2 5-aminolevulinate -> 2 H2O + porphobilinogen in the cytoplasm. porphobilinogen synthase (EC 4.2.1.24), encoded by YALI1_F27686g [YALI1F27686g]. Rhea 24064, 24065; KEGG R00036; MetaNetX MNXR103095.
- H2O + 4 porphobilinogen -> 4 ammonium + preuroporphyrinogen + 8 H+_p+1 in the cytoplasm. hydroxymethylbilane synthase (EC 2.5.1.61), encoded by COBRAProtein436 [YALI1F34051g]. Rhea 13185, 13186; KEGG R00084; MetaNetX MNXR100658.
- 4 H+_p+1 + oxygen + coproporphyrinogen III -> 2 H2O + 2 CO2 + protoporphyrinogen in the cytoplasm. coproporphyrinogen oxidase (O2 required) (EC 1.3.3.3), encoded by YALI1_E35410g [YALI1E35410g]. Rhea 18257, 18258; KEGG R03220; MetaNetX MNXR96880.
- NAD + precorrin-2 + 7 H+_p+1 -> NADH + sirohydrochlorin in the cytoplasm. sirohydrochlorin dehydrogenase (EC 1.3.1.76), encoded by COBRAProtein621 [YALI1E14153g]. MetaNetX MNXR145913.
- sirohydrochlorin + iron_Fe -> 3 H+_p+1 + siroheme in the cytoplasm. sirohydrochlorin ferrochetalase (EC 4.99.1.4), encoded by COBRAProtein621 [YALI1E14153g]. MetaNetX MNXR136148.
- preuroporphyrinogen + 8 H+_p+1 -> H2O + uroporphyrinogen III in the cytoplasm. uroporphyrinogen-III synthase (EC 4.2.1.75), encoded by YALI1_F13039g [YALI1F13039g]. Rhea 18965, 18966; KEGG R03165; MetaNetX MNXR105139.
- uroporphyrinogen III -> 4 H+_p+1 + 4 CO2 + coproporphyrinogen III in the cytoplasm. uroporphyrinogen decarboxylase (uroporphyrinogen III) (EC 4.1.1.37), encoded by YALI1_C02391g [YALI1C02391g]. Rhea 19865, 19866; KEGG R03197; MetaNetX MNXR105140.
- 2 S-adenosyl-L-methionine + uroporphyrinogen III -> 9 H+_p+1 + 2 S-adenosyl-L-homocysteine + precorrin-2 in the cytoplasm. uroporphyrinogen methyltransferase (EC 2.1.1.107), encoded by COBRAProtein660 [YALI1A01602g]. Rhea 32459, 32460; KEGG R03194; MetaNetX MNXR197787.
- 3 oxygen + 2 protoporphyrinogen -> 6 H2O + 2 protoporphyrin in the mitochondria. protoporphyrinogen oxidase (EC 1.3.3.4), encoded by YALI1_D30196g [YALI1D30196g]. MetaNetX MNXR137264.
- iron_Fe + protoporphyrin -> 2 H+_p+1 + ferroheme b in the mitochondria. ferrochelatase (EC 4.99.1.1, 4.98.1.1), encoded by YALI1_F25924g [YALI1F25924g]. MetaNetX MNXR136400.
- H2O + ferroheme b + farnesyl diphosphate + 5 H+_p+1 -> diphosphate + heme o in the mitochondria. Heme O synthase (EC 2.5.1.-, 2.5.1.141), encoded by COBRAProtein413 [YALI1F31135g]. MetaNetX MNXR134798.
- NADH + oxygen + heme o -> H2O + NAD + heme a + 2 H+_p+1 in the mitochondria. heme O monooxygenase (EC 1.18.1.6), encoded by YALI1_B19490g [YALI1B19490g] and YALI1_F32002g [YALI1F32002g] and YALI1_B03314g [YALI1B03314g]. MetaNetX MNXR145188.

Genes: COBRAProtein62, YALI1_E35410g, YALI1_F25924g, YALI1_B19490g, YALI1_F32002g, YALI1_B03314g, COBRAProtein413, COBRAProtein436, YALI1_F27686g, YALI1_D30196g, COBRAProtein621, YALI1_C02391g, COBRAProtein660, YALI1_F13039g